One subsystem of blankName (saracardoso/Metabolic_Models), a genome-scale metabolic model of Homo sapiens: 76 reactions and 13 genes.

- H2O + keratan sulfate I -> 6-deoxy-L-galactose + keratan sulfate I, degradation product 1 in the extracellular. MAR07373 (EC 3.2.1.51), encoded by FUCA2 or FUCA1. MetaNetX MNXR99685. Closed in the default model.
- H2O + keratan sulfate I -> 6-deoxy-L-galactose + keratan sulfate I, degradation product 1 in the lysosome. MAR07375 (EC 3.2.1.51), encoded by FUCA2 or FUCA1. MetaNetX MNXR99685.
- H2O + keratan sulfate I, degradation product 1 -> [protein]-L-asparagine + keratan sulfate I, degradation product 2 in the lysosome. MAR07376 (EC 3.5.1.26), encoded by AGA. MetaNetX MNXR100044.
- H2O + keratan sulfate I, degradation product 2 -> keratan sulfate I, degradation product 3 + N-acetylglucosamine in the lysosome. MAR07377 (EC 3.2.1.96), encoded by ENGASE. MetaNetX MNXR97921.
- H2O + keratan sulfate I, degradation product 3 -> keratan sulfate I, degradation product 4 + N-acetylneuraminate in the lysosome. MAR07378 (EC 3.1.6.4, 3.2.1.18, 3.2.1.23, 3.4.16.5), encoded by CTSA and GALNS and GLB1 and NEU1. MetaNetX MNXR104386.
- H2O + keratan sulfate I, degradation product 4 -> H+ + keratan sulfate I, degradation product 5 + sulfate in the lysosome. MAR07379 (EC 3.1.6.4, 3.2.1.18, 3.2.1.23, 3.4.16.5), encoded by CTSA and GALNS and GLB1 and NEU1. MetaNetX MNXR104209.
- 2 H2O + keratan sulfate I, degradation product 5 -> 2 galactose + keratan sulfate I, degradation product 6 in the lysosome. MAR07380 (EC 3.1.6.4, 3.2.1.18, 3.2.1.23, 3.4.16.5), encoded by CTSA and GALNS and GLB1 and NEU1. MetaNetX MNXR99946.
- H2O + keratan sulfate I, degradation product 6 -> H+ + keratan sulfate I, degradation product 7 + sulfate in the lysosome. MAR07381 (EC 3.1.6.14), encoded by GNS. MetaNetX MNXR104210.
- 2 H2O + keratan sulfate I, degradation product 7 -> keratan sulfate I, degradation product 8 + 2 N-acetylglucosamine in the lysosome. MAR07383 (EC 3.2.1.52), encoded by HEXB or HEXD or HEXA. MetaNetX MNXR101809.
- H2O + keratan sulfate I, degradation product 8 -> galactose + keratan sulfate I, degradation product 9 in the lysosome. MAR07384 (EC 3.1.6.4, 3.2.1.18, 3.2.1.23, 3.4.16.5), encoded by CTSA and GALNS and GLB1 and NEU1. MetaNetX MNXR99947.
- H2O + keratan sulfate I, degradation product 9 -> H+ + keratan sulfate I, degradation product 10 + sulfate in the lysosome. MAR07385 (EC 3.1.6.14), encoded by GNS. MetaNetX MNXR104211.
- H2O + keratan sulfate I, degradation product 10 -> keratan sulfate I, degradation product 11 + N-acetylglucosamine in the lysosome. MAR07386 (EC 3.2.1.52), encoded by HEXB or HEXD or HEXA. MetaNetX MNXR101810.
- H2O + keratan sulfate I, degradation product 11 -> galactose + keratan sulfate I, degradation product 12 in the lysosome. MAR07388 (EC 3.1.6.4, 3.2.1.18, 3.2.1.23, 3.4.16.5), encoded by CTSA and GALNS and GLB1 and NEU1. MetaNetX MNXR99948.
- H2O + keratan sulfate I, degradation product 12 -> H+ + keratan sulfate I, degradation product 13 + sulfate in the lysosome. MAR07389 (EC 3.1.6.14), encoded by GNS. MetaNetX MNXR104212.
- H2O + keratan sulfate I, degradation product 13 -> keratan sulfate I, degradation product 14 + N-acetylglucosamine in the lysosome. MAR07390 (EC 3.2.1.52), encoded by HEXB or HEXD or HEXA. MetaNetX MNXR101811.
- H2O + keratan sulfate I, degradation product 14 -> galactose + keratan sulfate I, degradation product 15 in the lysosome. MAR07392 (EC 3.1.6.4, 3.2.1.18, 3.2.1.23, 3.4.16.5), encoded by CTSA and GALNS and GLB1 and NEU1. MetaNetX MNXR99949.
- H2O + keratan sulfate I, degradation product 15 -> H+ + keratan sulfate I, degradation product 16 + sulfate in the lysosome. MAR07393 (EC 3.1.6.14), encoded by GNS. MetaNetX MNXR104213.
- H2O + keratan sulfate I, degradation product 16 -> keratan sulfate I, degradation product 17 + N-acetylglucosamine in the lysosome. MAR07394 (EC 3.2.1.52), encoded by HEXB or HEXD or HEXA. MetaNetX MNXR101812.
- H2O + keratan sulfate I, degradation product 17 -> galactose + keratan sulfate I, degradation product 18 in the lysosome. MAR07396 (EC 3.1.6.4, 3.2.1.18, 3.2.1.23, 3.4.16.5), encoded by CTSA and GALNS and GLB1 and NEU1. MetaNetX MNXR99950.
- H2O + keratan sulfate I, degradation product 18 -> H+ + keratan sulfate I, degradation product 19 + sulfate in the lysosome. MAR07397 (EC 3.1.6.14), encoded by GNS. MetaNetX MNXR104214.
- H2O + keratan sulfate I, degradation product 19 -> keratan sulfate I, degradation product 20 + N-acetylglucosamine in the lysosome. MAR07399 (EC 3.2.1.52), encoded by HEXB or HEXD or HEXA. MetaNetX MNXR101813.
- H2O + keratan sulfate I, degradation product 20 -> galactose + keratan sulfate I, degradation product 21 in the lysosome. MAR07400 (EC 3.1.6.4, 3.2.1.18, 3.2.1.23, 3.4.16.5), encoded by CTSA and GALNS and GLB1 and NEU1. MetaNetX MNXR99951.
- H2O + keratan sulfate I, degradation product 21 -> H+ + keratan sulfate I, degradation product 22 + sulfate in the lysosome. MAR07401 (EC 3.1.6.14), encoded by GNS. MetaNetX MNXR104215.
- H2O + keratan sulfate I, degradation product 22 -> keratan sulfate I, degradation product 23 + N-acetylglucosamine in the lysosome. MAR07402 (EC 3.2.1.52), encoded by HEXB or HEXD or HEXA. MetaNetX MNXR101814.
- H2O + keratan sulfate I, degradation product 23 -> galactose + keratan sulfate I, degradation product 24 in the lysosome. MAR07404 (EC 3.1.6.4, 3.2.1.18, 3.2.1.23, 3.4.16.5), encoded by CTSA and GALNS and GLB1 and NEU1. MetaNetX MNXR99952.
- H2O + keratan sulfate I, degradation product 24 -> H+ + keratan sulfate I, degradation product 25 + sulfate in the lysosome. MAR07405 (EC 3.1.6.14), encoded by GNS. MetaNetX MNXR104216.
- H2O + keratan sulfate I, degradation product 25 -> keratan sulfate I, degradation product 26 + N-acetylglucosamine in the lysosome. MAR07406 (EC 3.2.1.52), encoded by HEXB or HEXD or HEXA. MetaNetX MNXR101815.
- H2O + keratan sulfate I, degradation product 26 -> galactose + keratan sulfate I, degradation product 27 in the lysosome. MAR07408 (EC 3.1.6.4, 3.2.1.18, 3.2.1.23, 3.4.16.5), encoded by CTSA and GALNS and GLB1 and NEU1. MetaNetX MNXR99934.
- H2O + keratan sulfate I, degradation product 27 -> H+ + keratan sulfate I, degradation product 28 + sulfate in the lysosome. MAR07409 (EC 3.1.6.14), encoded by GNS. MetaNetX MNXR104217.
- H2O + keratan sulfate I, degradation product 28 -> keratan sulfate I, degradation product 29 + N-acetylglucosamine in the lysosome. MAR07410 (EC 3.2.1.52), encoded by HEXB or HEXD or HEXA. MetaNetX MNXR101816.
- H2O + keratan sulfate I, degradation product 29 -> galactose + keratan sulfate I, degradation product 30 in the lysosome. MAR07412 (EC 3.1.6.4, 3.2.1.18, 3.2.1.23, 3.4.16.5), encoded by CTSA and GALNS and GLB1 and NEU1. MetaNetX MNXR99935.
- H2O + keratan sulfate I, degradation product 30 -> H+ + keratan sulfate I, degradation product 31 + sulfate in the lysosome. MAR07413 (EC 3.1.6.14), encoded by GNS. MetaNetX MNXR104218.
- H2O + keratan sulfate I, degradation product 31 -> keratan sulfate I, degradation product 32 + N-acetylglucosamine in the lysosome. MAR07414 (EC 3.2.1.52), encoded by HEXB or HEXD or HEXA. MetaNetX MNXR101817.
- H2O + keratan sulfate I, degradation product 32 -> galactose + keratan sulfate I, degradation product 33 in the lysosome. MAR07416 (EC 3.1.6.4, 3.2.1.18, 3.2.1.23, 3.4.16.5), encoded by CTSA and GALNS and GLB1 and NEU1. MetaNetX MNXR99936.
- H2O + keratan sulfate I, degradation product 33 -> H+ + keratan sulfate I, degradation product 34 + sulfate in the lysosome. MAR07417 (EC 3.1.6.14), encoded by GNS. MetaNetX MNXR104220.
- H2O + keratan sulfate I, degradation product 34 -> keratan sulfate I, degradation product 35 + N-acetylglucosamine in the lysosome. MAR07419 (EC 3.2.1.52), encoded by HEXB or HEXD or HEXA. MetaNetX MNXR101818.
- H2O + keratan sulfate I, degradation product 35 -> galactose + keratan sulfate I, degradation product 36 in the lysosome. MAR07420 (EC 3.1.6.4, 3.2.1.18, 3.2.1.23, 3.4.16.5), encoded by CTSA and GALNS and GLB1 and NEU1. MetaNetX MNXR99937.
- H2O + keratan sulfate I, degradation product 36 -> H+ + keratan sulfate I, degradation product 37 + sulfate in the lysosome. MAR07421 (EC 3.1.6.14), encoded by GNS. MetaNetX MNXR104221.
- H2O + keratan sulfate I, degradation product 37 -> keratan sulfate I, degradation product 38 + N-acetylglucosamine in the lysosome. MAR07422 (EC 3.2.1.52), encoded by HEXB or HEXD or HEXA. MetaNetX MNXR101820.
- H2O + keratan sulfate I, degradation product 38 -> galactose + keratan sulfate I, degradation product 39 in the lysosome. MAR07424 (EC 3.1.6.4, 3.2.1.18, 3.2.1.23, 3.4.16.5), encoded by CTSA and GALNS and GLB1 and NEU1. MetaNetX MNXR99938.
- H2O + keratan sulfate I, degradation product 39 -> keratan sulfate I, degradation product 40 + N-acetylglucosamine in the lysosome. MAR07425 (EC 3.2.1.52), encoded by HEXB or HEXD or HEXA. MetaNetX MNXR101821.
- H2O + keratan sulfate I, degradation product 40 -> galactose + keratan sulfate I, degradation product 41 in the lysosome. MAR07426 (EC 3.1.6.4, 3.2.1.18, 3.2.1.23, 3.4.16.5), encoded by CTSA and GALNS and GLB1 and NEU1. MetaNetX MNXR99939.
- H2O + keratan sulfate I, degradation product 41 -> (alpha-D-mannosyl)2-beta-D-mannosyl-N-acetylglucosamine + N-acetylglucosamine in the lysosome. MAR07427 (EC 3.2.1.52), encoded by HEXB or HEXD or HEXA. MetaNetX MNXR101822.
- 2 H2O + keratan sulfate I, degradation product 36 -> H+ + keratan sulfate I, degradation product 38 + N-acetylglucosamine + sulfate in the lysosome. MAR07423 (EC 3.2.1.52), encoded by HEXB or HEXD or HEXA. MetaNetX MNXR101845.
- 2 H2O + keratan sulfate I, degradation product 33 -> H+ + keratan sulfate I, degradation product 35 + N-acetylglucosamine + sulfate in the lysosome. MAR07418 (EC 3.2.1.52), encoded by HEXB or HEXD or HEXA. MetaNetX MNXR101844.
- 2 H2O + keratan sulfate I, degradation product 30 -> H+ + keratan sulfate I, degradation product 32 + N-acetylglucosamine + sulfate in the lysosome. MAR07415 (EC 3.2.1.52), encoded by HEXB or HEXD or HEXA. MetaNetX MNXR101843.
- 2 H2O + keratan sulfate I, degradation product 27 -> H+ + keratan sulfate I, degradation product 29 + N-acetylglucosamine + sulfate in the lysosome. MAR07411 (EC 3.2.1.52), encoded by HEXB or HEXD or HEXA. MetaNetX MNXR101842.
- 2 H2O + keratan sulfate I, degradation product 24 -> H+ + keratan sulfate I, degradation product 26 + N-acetylglucosamine + sulfate in the lysosome. MAR07407 (EC 3.2.1.52), encoded by HEXB or HEXD or HEXA. MetaNetX MNXR101841.
- 2 H2O + keratan sulfate I, degradation product 21 -> H+ + keratan sulfate I, degradation product 23 + N-acetylglucosamine + sulfate in the lysosome. MAR07403 (EC 3.2.1.52), encoded by HEXB or HEXD or HEXA. MetaNetX MNXR101840.
- 2 H2O + keratan sulfate I, degradation product 18 -> H+ + keratan sulfate I, degradation product 20 + N-acetylglucosamine + sulfate in the lysosome. MAR07398 (EC 3.2.1.52), encoded by HEXB or HEXD or HEXA. MetaNetX MNXR101839.
- 2 H2O + keratan sulfate I, degradation product 15 -> H+ + keratan sulfate I, degradation product 17 + N-acetylglucosamine + sulfate in the lysosome. MAR07395 (EC 3.2.1.52), encoded by HEXB or HEXD or HEXA. MetaNetX MNXR101838.
- 2 H2O + keratan sulfate I, degradation product 12 -> H+ + keratan sulfate I, degradation product 14 + N-acetylglucosamine + sulfate in the lysosome. MAR07391 (EC 3.2.1.52), encoded by HEXB or HEXD or HEXA. MetaNetX MNXR101837.
- 2 H2O + keratan sulfate I, degradation product 9 -> H+ + keratan sulfate I, degradation product 11 + N-acetylglucosamine + sulfate in the lysosome. MAR07387 (EC 3.2.1.52), encoded by HEXB or HEXD or HEXA. MetaNetX MNXR101836.
- 3 H2O + keratan sulfate I, degradation product 6 -> H+ + keratan sulfate I, degradation product 8 + 2 N-acetylglucosamine + sulfate in the lysosome. MAR07382 (EC 3.2.1.52), encoded by HEXB or HEXD or HEXA. MetaNetX MNXR101857.
- H2O + keratan sulfate II (core 2-linked) -> keratan sulfate II (core 2-linked), degradation product 1 + N-acetylneuraminate in the lysosome. MAR07455 (EC 3.1.6.4, 3.2.1.18, 3.2.1.23, 3.4.16.5), encoded by CTSA and GALNS and GLB1 and NEU1. MetaNetX MNXR104387.
- H2O + keratan sulfate II (core 2-linked), degradation product 1 -> H+ + keratan sulfate II (core 2-linked), degradation product 2 + sulfate in the lysosome. MAR07456 (EC 3.1.6.4, 3.2.1.18, 3.2.1.23, 3.4.16.5), encoded by CTSA and GALNS and GLB1 and NEU1. MetaNetX MNXR104222.
- 2 H2O + keratan sulfate II (core 2-linked), degradation product 2 -> 2 galactose + keratan sulfate II (core 2-linked), degradation product 3 in the lysosome. MAR07457 (EC 3.1.6.4, 3.2.1.18, 3.2.1.23, 3.4.16.5), encoded by CTSA and GALNS and GLB1 and NEU1. MetaNetX MNXR99940.
- H2O + keratan sulfate II (core 2-linked), degradation product 3 -> H+ + keratan sulfate II (core 2-linked), degradation product 4 + sulfate in the lysosome. MAR07458 (EC 3.1.6.14), encoded by GNS. MetaNetX MNXR104223.
- H2O + keratan sulfate II (core 2-linked), degradation product 4 -> keratan sulfate II (core 2-linked), degradation product 5 + N-acetylglucosamine in the lysosome. MAR07460 (EC 3.2.1.52), encoded by HEXB or HEXD or HEXA. MetaNetX MNXR101823.
- H2O + keratan sulfate II (core 2-linked), degradation product 5 -> galactose + keratan sulfate II (core 2-linked), degradation product 6 in the lysosome. MAR07461 (EC 3.1.6.4, 3.2.1.18, 3.2.1.23, 3.4.16.5), encoded by CTSA and GALNS and GLB1 and NEU1. MetaNetX MNXR99941.
- 2 H2O + keratan sulfate II (core 2-linked), degradation product 6 -> H+ + keratan sulfate II (core 2-linked), degradation product 8 + N-acetylglucosamine + sulfate in the lysosome. MAR07462 (EC 3.2.1.52), encoded by HEXB or HEXD or HEXA. MetaNetX MNXR101848.
- H2O + keratan sulfate II (core 2-linked), degradation product 8 -> galactose + keratan sulfate II (core 2-linked), degradation product 9 in the lysosome. MAR07465 (EC 3.1.6.4, 3.2.1.18, 3.2.1.23, 3.4.16.5), encoded by CTSA and GALNS and GLB1 and NEU1. MetaNetX MNXR99942.
- H2O + keratan sulfate II (core 2-linked), degradation product 9 -> F1alpha + N-acetylglucosamine in the lysosome. MAR07466 (EC 3.2.1.52), encoded by HEXB or HEXD or HEXA. MetaNetX MNXR101825.
- F1alpha + H2O -> core 6 + galactose in the lysosome. MAR07467 (EC 3.1.6.4, 3.2.1.18, 3.2.1.23, 3.4.16.5), encoded by CTSA and GALNS and GLB1 and NEU1. MetaNetX MNXR99943. Closed in the default model.
- core 6 + H2O -> N-acetylglucosamine + Tn-antigen in the lysosome. MAR07468, no gene assigned. MetaNetX MNXR101903. Closed in the default model.
- H+ + Tn-antigen + UDP -> [protein]-L-serine + UDP-N-acetyl-D-galactosamine in the lysosome. MAR07469 (EC 3.2.1.49), encoded by NAGA. MetaNetX MNXR100001. Closed in the default model.
- H+ + Tn-antigen + UDP -> UDP-N-acetyl-D-galactosamine + Protein-Linked Serine Or Threonine Residue (O-Glycosylation Site) in the lysosome. N-Acetylgalactosaminidase, Alpha- (EC 3.2.1.49), encoded by NAGA. PMID 2174888, 2551294. MetaNetX MNXR100001. Closed in the default model.
- H2O + keratan sulfate II (core 2-linked), degradation product 6 -> H+ + keratan sulfate II (core 2-linked), degradation product 7 + sulfate in the lysosome. MAR07463 (EC 3.1.6.14), encoded by GNS. MetaNetX MNXR104224.
- H2O + keratan sulfate II (core 2-linked), degradation product 7 -> keratan sulfate II (core 2-linked), degradation product 8 + N-acetylglucosamine in the lysosome. MAR07464 (EC 3.2.1.52), encoded by HEXB or HEXD or HEXA. MetaNetX MNXR101824.
- 2 H2O + keratan sulfate II (core 2-linked), degradation product 3 -> H+ + keratan sulfate II (core 2-linked), degradation product 5 + N-acetylglucosamine + sulfate in the lysosome. MAR07459 (EC 3.2.1.52), encoded by HEXB or HEXD or HEXA. MetaNetX MNXR101847.
- H2O + keratan sulfate II (core 4-linked) -> keratan sulfate II (core 4-linked), degradation product 1 + N-acetylneuraminate in the lysosome. MAR07484 (EC 3.1.6.4, 3.2.1.18, 3.2.1.23, 3.4.16.5), encoded by CTSA and GALNS and GLB1 and NEU1. MetaNetX MNXR104388.
- H2O + keratan sulfate II (core 4-linked), degradation product 1 -> H+ + keratan sulfate II (core 4-linked), degradation product 2 + sulfate in the lysosome. MAR07485 (EC 3.1.6.4, 3.2.1.18, 3.2.1.23, 3.4.16.5), encoded by CTSA and GALNS and GLB1 and NEU1. MetaNetX MNXR104225.
- 2 H2O + keratan sulfate II (core 4-linked), degradation product 2 -> 2 galactose + keratan sulfate II (core 4-linked), degradation product 3 in the lysosome. MAR07486 (EC 3.1.6.4, 3.2.1.18, 3.2.1.23, 3.4.16.5), encoded by CTSA and GALNS and GLB1 and NEU1. MetaNetX MNXR99945.
- H2O + keratan sulfate II (core 4-linked), degradation product 3 -> H+ + keratan sulfate II (core 4-linked), degradation product 4 + sulfate in the lysosome. MAR07487 (EC 3.1.6.14), encoded by GNS. MetaNetX MNXR104226.
- 2 H2O + keratan sulfate II (core 4-linked), degradation product 4 -> keratan sulfate II (core 2-linked), degradation product 5 + 2 N-acetylglucosamine in the lysosome. MAR07489 (EC 3.2.1.52), encoded by HEXB or HEXD or HEXA. MetaNetX MNXR101826.
- 3 H2O + keratan sulfate II (core 4-linked), degradation product 3 -> H+ + keratan sulfate II (core 2-linked), degradation product 5 + 2 N-acetylglucosamine + sulfate in the lysosome. MAR07488 (EC 3.2.1.52), encoded by HEXB or HEXD or HEXA. MetaNetX MNXR101849.

Genes: FUCA2, FUCA1, AGA, ENGASE, CTSA, GALNS, GLB1, NEU1, GNS, HEXB, HEXD, HEXA, NAGA

Subsystem: Keratan sulfate degradation